Arginine and proline metabolism - Amycolatopsis sp. FBCC-B4732
KEGG pathway aprt00330
Organism: Amycolatopsis sp. FBCC-B4732 (Prokaryotes > Bacteria > Actinomycetota > Amycolatopsis)
Derived from the reference map by orthology, which does not show that the pathway is active here.
Only part of this genome's gene assignments is listed here.
Class: Metabolism > Amino acid metabolism

[Proline metabolism (module M00972, complete in this genome)]
(1) L-Ornithine <=> L-Glutamate 5-semialdehyde. L-Ornithine + 2-Oxoglutarate <=> L-Glutamate 5-semialdehyde + L-Glutamate (R00667, EC 2.6.1.13). Catalysed by ornithine--oxo-acid transaminase: rocD (MUY14_22960).
(2) L-Glutamate 5-semialdehyde <=> (S)-1-Pyrroline-5-carboxylate. L-Glutamate 5-semialdehyde <=> (S)-1-Pyrroline-5-carboxylate + H2O (R03314). Non-enzymatic.
(3) (S)-1-Pyrroline-5-carboxylate <=> L-Proline. L-Proline + NAD+ <=> (S)-1-Pyrroline-5-carboxylate + NADH + H+ (R01248, EC 1.5.1.2). Catalysed by pyrroline-5-carboxylate reductase: proC (MUY14_34260). Alternatively: L-Proline + NADP+ <=> (S)-1-Pyrroline-5-carboxylate + NADPH + H+ (R01251, EC 1.5.1.2). Catalysed by pyrroline-5-carboxylate reductase: proC.
(4) L-Proline => (S)-1-Pyrroline-5-carboxylate. Reaction R01253.

[Polyamine biosynthesis, arginine => ornithine => putrescine (module M00134, complete in this genome)]
(1) L-Arginine => L-Ornithine. L-Arginine + H2O <=> L-Ornithine + Urea (R00551, EC 3.5.3.1). Catalysed by arginase: MUY14_01545, MUY14_27650. Alternatively: L-Arginine + 2 H2O <=> L-Ornithine + CO2 + 2 Ammonia (R13308, EC 3.5.3.27). Catalysed by arginine dihydrolase: MUY14_33855.
(2) L-Ornithine => Putrescine. Reaction R00670.

[Polyamine biosynthesis, arginine => agmatine => putrescine => spermidine (module M00133, partly present)]
(1) L-Arginine => Agmatine. Reaction R00566.
(2) Agmatine => Putrescine. Reaction R01157.
(3) New starting compound: S-Adenosyl-L-methionine => S-Adenosylmethioninamine. S-Adenosyl-L-methionine + H+ <=> S-Adenosylmethioninamine + CO2 (R00178, EC 4.1.1.50). Catalysed by S-adenosylmethionine decarboxylase: speD (MUY14_11840).
(4) S-Adenosylmethioninamine + Putrescine => Spermidine. S-Adenosylmethioninamine + Putrescine <=> 5'-Methylthioadenosine + Spermidine (R01920, EC 2.5.1.16). Catalysed by spermidine synthase: MUY14_11845.

[Further reactions]
  N4-Acetylaminobutanal => 4-Acetamidobutanoate. N4-Acetylaminobutanal + NAD+ + H2O <=> 4-Acetamidobutanoate + NADH + H+ (R05050, EC 1.2.1.3). Catalysed by aldehyde dehydrogenase (NAD+): MUY14_11280, MUY14_32385.
  L-Glutamate => L-Glutamyl 5-phosphate. ATP + L-Glutamate <=> ADP + L-Glutamyl 5-phosphate (R00239, EC 2.7.2.11). Catalysed by glutamate 5-kinase: proB (MUY14_03445).
  L-Glutamate 5-semialdehyde => L-Glutamate. L-Glutamate 5-semialdehyde + NADP+ + H2O <=> L-Glutamate + NADPH + H+ (R13148, EC 1.2.1.88). Catalysed by 1-pyrroline-5-carboxylate dehydrogenase: pruA (MUY14_23065).
  4-Guanidinobutanamide => 4-Guanidinobutanoate. 4-Guanidinobutanamide + H2O <=> 4-Guanidinobutanoate + Ammonia (R03180, EC 3.5.1.4). Catalysed by amidase: MUY14_06815, MUY14_30650, MUY14_34540, MUY14_43605, MUY14_46085.
  4-Aminobutyraldehyde => 4-Aminobutanoate. 4-Aminobutyraldehyde + NADP+ + H2O <=> 4-Aminobutanoate + NADPH + H+ (R01986, EC 1.2.1.3). Catalysed by aldehyde dehydrogenase (NAD+): MUY14_11280, MUY14_32385.
  4-Aminobutyraldehyde => 4-Aminobutanoate. 4-Aminobutyraldehyde + NAD+ + H2O <=> 4-Aminobutanoate + NADH + H+ (R02549, EC 1.2.1.3). Catalysed by aldehyde dehydrogenase (NAD+): MUY14_11280, MUY14_32385.
  Putrescine => N-Acetylputrescine. Acetyl-CoA + Putrescine <=> CoA + N-Acetylputrescine (R01154, EC 2.3.1.57). Catalysed by diamine N-acetyltransferase: MUY14_25595.
  N-Methylhydantoin <=> N-Carbamoylsarcosine. ATP + N-Methylhydantoin + 2 H2O <=> ADP + Orthophosphate + N-Carbamoylsarcosine (R03187, EC 3.5.2.14). Catalysed by N-methylhydantoinase B: MUY14_45030.
  L-Glutamate 5-semialdehyde => L-Glutamate. L-Glutamate 5-semialdehyde + NAD+ + H2O <=> L-Glutamate + NADH + H+ (R00245, EC 1.2.1.88). Catalysed by 1-pyrroline-5-carboxylate dehydrogenase: pruA.
  (S)-1-Pyrroline-5-carboxylate => L-Glutamate. (S)-1-Pyrroline-5-carboxylate + NAD+ + 2 H2O <=> L-Glutamate + NADH + H+ (R00707, EC 1.2.1.88). Catalysed by 1-pyrroline-5-carboxylate dehydrogenase: pruA.
  L-1-Pyrroline-3-hydroxy-5-carboxylate => Hydroxyproline. Hydroxyproline + NAD+ <=> L-1-Pyrroline-3-hydroxy-5-carboxylate + NADH + H+ (R03291, EC 1.5.1.2). Catalysed by pyrroline-5-carboxylate reductase: proC.
  L-1-Pyrroline-3-hydroxy-5-carboxylate => Hydroxyproline. Hydroxyproline + NADP+ <=> L-1-Pyrroline-3-hydroxy-5-carboxylate + NADPH + H+ (R03293, EC 1.5.1.2). Catalysed by pyrroline-5-carboxylate reductase: proC.
  L-4-Hydroxyglutamate semialdehyde => L-erythro-4-Hydroxyglutamate. L-erythro-4-Hydroxyglutamate + NADH + H+ <=> L-4-Hydroxyglutamate semialdehyde + NAD+ + H2O (R05051, EC 1.2.1.88). Catalysed by 1-pyrroline-5-carboxylate dehydrogenase: pruA.
  L-1-Pyrroline-3-hydroxy-5-carboxylate => L-erythro-4-Hydroxyglutamate. L-1-Pyrroline-3-hydroxy-5-carboxylate + NAD+ + 2 H2O <=> L-erythro-4-Hydroxyglutamate + NADH + H+ (R04444, EC 1.2.1.88). Catalysed by 1-pyrroline-5-carboxylate dehydrogenase: pruA.
  L-1-Pyrroline-3-hydroxy-5-carboxylate => L-erythro-4-Hydroxyglutamate. L-1-Pyrroline-3-hydroxy-5-carboxylate + NADP+ + 2 H2O <=> L-erythro-4-Hydroxyglutamate + NADPH + H+ (R04445, EC 1.2.1.88). Catalysed by 1-pyrroline-5-carboxylate dehydrogenase: pruA.
  Peptide => L-Proline. Peptide + H2O <=> L-Proline + Peptide (R00135, EC 3.4.11.5). Catalysed by proline iminopeptidase: pip (MUY14_12775), pip (MUY14_30740).

[Other genes on the map]
  speB (MUY14_23265): guanidinobutyrase / D-arginase [K25365; EC 3.5.3.7, 3.5.3.10]

[Modules complete in this genome]
  Polyamine biosynthesis, arginine => ornithine => putrescine (M00134)
  Proline biosynthesis, glutamate => proline (M00015)
  Proline metabolism (M00972)
